Pentose phosphate pathway in Enterococcus faecium EnGen0321
Subsystem of AGORA2 Enterococcus faecium EnGen0321, a genome-scale metabolic model of Enterococcus faecium EnGen0321, version 2.01. It holds 28 reactions and 48 genes.

reaction | equation | compartment | EC | gene rule | PMID
5DGLCNR: 5-dehydro-D-gluconate reductase | 5-Dehydro-D-gluconate + H+ + NADPH <=> D-gluconate + NADP+ | cytosol | 1.1.1.69 | E6A31_RS01095 [WP_033582433.1] | -
GLCND: Gluconate dehydratase | D-gluconate => 2-Dehydro-3-deoxy-D-gluconate + H2O | cytosol | 4.2.1.39 | UKM_RS09930 | -
GNK: gluconokinase | ATP + D-gluconate => 6-Phospho-D-gluconate + ADP + H+ | cytosol | 2.7.1.12 | (UKM_RS12105 or E6A31_RS13290 [WP_002288118.1]) or (E6A31_RS13290 [WP_002288118.1] or UKM_RS12105) | -
GND: Phosphogluconate Dehydrogenase | 6-Phospho-D-gluconate + NADP+ => CO2 + NADPH + D-ribulose 5-phosphate(2-) | cytosol | 1.1.1.351, 1.1.1.44 | 1158650.3.1408_18.peg or 1158650.3.788_18.peg | -
RPE: Ribulose 5-Phosphate 3-Epimerase | D-ribulose 5-phosphate(2-) <=> D-xylulose 5-phosphate(2-) | cytosol | 5.1.3.1 | (UKM_RS08190 or UKM_RS18875 or WP_002300841.1 or WP_002287380.1) or (rfbC [WP_002286442.1] or UKM_RS04750) | -
TDPGAT: D-xylulose-5-phosphate:thiamin diphosphate glycolaldehydetransferase | H+ + Thiamine diphosphate + D-xylulose 5-phosphate(2-) <=> alpha,beta-Dihydroxyethyl-ThDP + Glyceraldehyde 3-phosphate | cytosol | - | E6A31_RS06855 [WP_002287770.1] | -
DRPAr: 2-Deoxy-D-ribose-5-phosphate acetaldehyde-lyase | 2-deoxy-D-ribose 5-phosphate(2-) <=> Acetaldehyde + Glyceraldehyde 3-phosphate | cytosol | 4.1.2.4 | UKM_RS04235 | -
EDA_R: 2-dehydro-3-deoxy-D-gluconate-6-phosphate | 2-Dehydro-3-deoxy-D-gluconate 6-phosphate <=> Glyceraldehyde 3-phosphate + Pyruvate | cytosol | 4.1.2.14 | 1158650.3.302_1.peg | -
TALA: Transaldolase | Glyceraldehyde 3-phosphate + Sedoheptulose 7-phosphate <=> D-Erythrose 4-phosphate + D-Fructose 6-phosphate | cytosol | 2.2.1.2 | 1158650.3.1395_41.peg | -
FBA3: Sedoheptulose 1,7-bisphosphate D-glyceraldehyde-3-phosphate-lyase | Sedoheptulose 1,7-bisphosphate <=> Dihydroxyacetone phosphate + D-Erythrose 4-phosphate | cytosol | 4.1.2.13 | UKM_RS10305 or UKM_RS05575 | -
TKT2: Transketolase | D-Erythrose 4-phosphate + D-xylulose 5-phosphate(2-) <=> D-Fructose 6-phosphate + Glyceraldehyde 3-phosphate | cytosol | 2.2.1.1 | 1158650.3.1616_42.peg | -
TKT1: Transketolase | alpha-D-Ribose 5-phosphate + D-xylulose 5-phosphate(2-) <=> Glyceraldehyde 3-phosphate + Sedoheptulose 7-phosphate | cytosol | 2.2.1.1 | 1158650.3.1616_42.peg | -
PFK_3: ATPSedoheptulose 7-phosphate 1-phosphotransferase | ATP + Sedoheptulose 7-phosphate => ADP + H+ + Sedoheptulose 1,7-bisphosphate | cytosol | 2.7.1.11 | (pfkA [WP_002304759.1] or UKM_RS12920) or (UKM_RS10780 or UKM_RS09670 or E6A31_RS02690 [WP_002293834.1] or UKM_RS06005) | -
RPI: Ribose-5-Phosphate Isomerase | alpha-D-Ribose 5-phosphate <=> D-ribulose 5-phosphate(2-) | cytosol | 5.3.1.6 | 1158650.3.71_39.peg | -
DRBK: Deoxyribokinase | ATP + 2-deoxy-D-ribose => 2-deoxy-D-ribose 5-phosphate(2-) + ADP + H+ | cytosol | 2.7.1.15 | UKM_RS10720 or rbsK [WP_002286294.1] | -
r0570: 2-Deoxy-D-Ribose 1-Phosphate 1, 5-Phosphomutase Ec:5.4.2.7 | 2-Deoxy-D-ribose 1-phosphate <=> 2-deoxy-D-ribose 5-phosphate(2-) | cytosol | 5.4.2.7 | UKM_RS04265 or deoB [WP_002289199.1] | -
G6PBDH: beta-D-Glucose-6-phosphateNADP+ 1-oxoreductase | beta-D-glucose 6-phosphate + NADP+ <=> 6-phospho-D-glucono-1,5-lactone + H+ + NADPH | cytosol | 1.1.1.49 | 1158650.3.2126_46.peg | -
PGL: 6-Phosphogluconolactonase | 6-phospho-D-glucono-1,5-lactone + H2O => 6-Phospho-D-gluconate + H+ | cytosol | 3.1.1.31 | 1158650.3.2577_32.peg | -
G6PDH2: glucose 6-phosphate dehydrogenase | D-Glucose 6-phosphate + NADP+ => 6-phospho-D-glucono-1,5-lactone + H+ + NADPH | cytosol | - | 1158650.3.2126_46.peg | -
GNOX: beta-D-Glucose:NAD+ 1-oxoreductase | beta D-glucose + NAD+ <=> Gluconolactone + H+ + NADH | cytosol | 1.1.1.47 | 1158650.3.1260_16.peg or 1158650.3.1437_16.peg | -
GNOXy: beta-D-Glucose:NADP+ 1-oxoreductase | beta D-glucose + NADP+ <=> Gluconolactone + H+ + NADPH | cytosol | 1.1.1.47 | 1158650.3.1260_16.peg or 1158650.3.1437_16.peg | -
HMR_9800: ATP:Sedoheptulose 1-Phosphotransferase | Sedoheptulose + ATP <=> Sedoheptulose 1-phosphate + ADP + H+ | cytosol | 2.7.1.3 | UKM_RS04215 | -
PPM: Phosphopentomutase | alpha-D-Ribose 1-phosphate <=> alpha-D-Ribose 5-phosphate | cytosol | 5.4.2.-, 5.4.2.2, 5.4.2.7 | (deoB [WP_002289199.1] or UKM_RS04265) or (UKM_RS04180 or UKM_RS10550 or UKM_RS12090 or pgmB [WP_002288121.1] or pgmB [WP_002286375.1] or UKM_RS05955 or UKM_RS13070) | -
PRPPS: Phosphoribosylpyrophosphate Synthetase | ATP + alpha-D-Ribose 5-phosphate <=> AMP + H+ + 5-Phospho-alpha-D-ribose 1-diphosphate | cytosol | 2.7.6.1 | UKM_RS18795 or UKM_RS06340 or E6A31_RS12625 [WP_002287347.1] or E6A31_RS02350 [WP_002286741.1] | -
RBK: Ribokinase | ATP + D-ribose => ADP + H+ + alpha-D-Ribose 5-phosphate | cytosol | 2.7.1.15 | UKM_RS10720 or rbsK [WP_002286294.1] | -
RBK_D: D-Ribulokinase | ATP + D-ribulose => ADP + H+ + D-ribulose 5-phosphate(2-) | cytosol | 2.7.1.47 | UKM_RS07340 | -
RBK_L1: L-ribulokinase (L-ribulose) | ATP + L-Ribulose => ADP + H+ + L-Ribulose 5-phosphate | cytosol | 2.7.1.16 | UKM_RS07340 | -
XYLK: Xylulokinase | ATP + D-xylulose => ADP + H+ + D-xylulose 5-phosphate(2-) | cytosol | 2.7.1.17 | UKM_RS18535 or WP_002287481.1 | -

Genes: E6A31_RS01095, UKM_RS10720, rbsK, UKM_RS04235, 1158650.3.302_1.peg, UKM_RS10305, UKM_RS05575, 1158650.3.2126_46.peg, UKM_RS09930, 1158650.3.1408_18.peg, 1158650.3.788_18.peg, UKM_RS12105, E6A31_RS13290, 1158650.3.1260_16.peg, 1158650.3.1437_16.peg, UKM_RS04215, pfkA, UKM_RS12920, UKM_RS10780, UKM_RS09670, E6A31_RS02690, UKM_RS06005, 1158650.3.2577_32.peg, deoB, UKM_RS04265, UKM_RS04180, UKM_RS10550, UKM_RS12090, pgmB, UKM_RS05955, UKM_RS13070, UKM_RS18795, UKM_RS06340, E6A31_RS12625, E6A31_RS02350, UKM_RS07340, UKM_RS08190, UKM_RS18875, WP_002300841.1, WP_002287380.1, rfbC, UKM_RS04750, 1158650.3.71_39.peg, 1158650.3.1395_41.peg, E6A31_RS06855, 1158650.3.1616_42.peg, UKM_RS18535, WP_002287481.1